A KEGG organism pathway
Organism: Barrientosiimonas endolithica (Prokaryotes > Bacteria > Actinomycetota > Barrientosiimonas)
The steps and any description are KEGG's general ones. This genome's genes are matched to them by orthology.

Reaction sequence 1
Step 1: UMP <=> UDP. ATP + UMP <=> ADP + UDP (R00158, EC 2.7.4.22). Catalysed by uridylate kinase: pyrH (GCM100_22940).
Step 2: UDP <=> UTP. ATP + UDP <=> ADP + UTP (R00156, EC 2.7.4.6). Catalysed by nucleoside-diphosphate kinase: ndk (GCM100_10820).
Step 3: UTP => CTP. ATP + UTP + Ammonia <=> ADP + Orthophosphate + CTP (R00571, EC 6.3.4.2). Catalysed by CTP synthase: pyrG (GCM100_19740). Alternatively: ATP + UTP + L-Glutamine + H2O <=> ADP + Orthophosphate + CTP + L-Glutamate (R00573, EC 6.3.4.2). Catalysed by CTP synthase: pyrG.
Step 4: CTP <=> CDP. ATP + CDP <=> ADP + CTP (R00570, EC 2.7.4.6). Catalysed by nucleoside-diphosphate kinase: ndk.

Reaction sequence 2
Step 1: L-Aspartate => Iminoaspartate. L-Aspartate + Oxygen <=> Iminoaspartate + Hydrogen peroxide (R00481, EC 1.4.3.16). Catalysed by L-aspartate oxidase: nadB (GCM100_21470).
Step 2: Iminoaspartate => Quinolinate. Quinolinate + 2 H2O + Orthophosphate <=> Iminoaspartate + Glycerone phosphate (R04292, EC 2.5.1.72). Catalysed by quinolinate synthase: nadA (GCM100_21460).
Step 3: Quinolinate => Nicotinate D-ribonucleotide. Nicotinate D-ribonucleotide + Diphosphate + CO2 <=> Quinolinate + 5-Phospho-alpha-D-ribose 1-diphosphate (R03348, EC 2.4.2.19). Catalysed by nicotinate-nucleotide pyrophosphorylase (carboxylating): nadC (GCM100_21480).
Step 4: Nicotinate D-ribonucleotide => Deamino-NAD+. ATP + Nicotinate D-ribonucleotide <=> Diphosphate + Deamino-NAD+ (R03005, EC 2.7.7.18). Catalysed by nicotinate-nucleotide adenylyltransferase: nadD (GCM100_22010).
Step 5: Deamino-NAD+ => NAD+. ATP + Deamino-NAD+ + L-Glutamine + H2O <=> AMP + Diphosphate + NAD+ + L-Glutamate (R00257, EC 6.3.5.1). Catalysed by NAD+ synthase (glutamine-hydrolysing): nadE (GCM100_33960).

Reaction sequence 3
Step 1: Pantothenate => D-4'-Phosphopantothenate. ATP + Pantothenate <=> ADP + D-4'-Phosphopantothenate (R03018, EC 2.7.1.33). Catalysed by type I pantothenate kinase: coaA (GCM100_28300).
Step 2: D-4'-Phosphopantothenate => (R)-4'-Phosphopantothenoyl-L-cysteine. CTP + D-4'-Phosphopantothenate + L-Cysteine <=> CMP + Diphosphate + (R)-4'-Phosphopantothenoyl-L-cysteine (R04231, EC 6.3.2.5). Catalysed by phosphopantothenoylcysteine decarboxylase / phosphopantothenate---cysteine ligase: GCM100_19280.
Step 3: (R)-4'-Phosphopantothenoyl-L-cysteine => Pantetheine 4'-phosphate. (R)-4'-Phosphopantothenoyl-L-cysteine <=> Pantetheine 4'-phosphate + CO2 (R03269, EC 4.1.1.36). Catalysed by phosphopantothenoylcysteine decarboxylase / phosphopantothenate---cysteine ligase: GCM100_19280.
Step 4: Pantetheine 4'-phosphate => Dephospho-CoA. ATP + Pantetheine 4'-phosphate <=> Diphosphate + Dephospho-CoA (R03035, EC 2.7.7.3). Catalysed by pantetheine-phosphate adenylyltransferase: coaD (GCM100_23560).
Step 5: Dephospho-CoA => CoA. ATP + Dephospho-CoA <=> ADP + CoA (R00130, EC 2.7.1.24). Catalysed by dephospho-CoA kinase: GCM100_18410.

Reaction sequence 4
Step 1: IMP => N6-(1,2-Dicarboxyethyl)-AMP. GTP + IMP + L-Aspartate <=> GDP + Orthophosphate + N6-(1,2-Dicarboxyethyl)-AMP (R01135, EC 6.3.4.4). Catalysed by adenylosuccinate synthase: purA (GCM100_32340).
Step 2: N6-(1,2-Dicarboxyethyl)-AMP => AMP. N6-(1,2-Dicarboxyethyl)-AMP <=> Fumarate + AMP (R01083, EC 4.3.2.2). Catalysed by adenylosuccinate lyase: GCM100_38240.
Step 3: AMP => ADP. ATP + AMP <=> 2 ADP (R00127, EC 2.7.4.3). Catalysed by adenylate kinase: adk (GCM100_06440).
Step 4: ADP => ATP. ATP + NDP <=> ADP + Nucleoside triphosphate (R00331, EC 2.7.4.6). Catalysed by nucleoside-diphosphate kinase: ndk.

Reaction sequence 5
Step 1: Octanoyl-[acp] => [Lipoyl-carrier protein E2]-N6-octanoyl-L-lysine. Octanoyl-[acp] + Lipoyl-carrier protein E2 <=> [Lipoyl-carrier protein E2]-N6-octanoyl-L-lysine + Acyl-carrier protein (R12427, EC 2.3.1.181). Catalysed by lipoyl(octanoyl) transferase: lipB (GCM100_13250).
Step 2: [Lipoyl-carrier protein E2]-N6-octanoyl-L-lysine => Enzyme N6-(dihydrolipoyl)lysine. [Lipoyl-carrier protein E2]-N6-octanoyl-L-lysine + [Fe-S] cluster scaffold protein carrying a [4Fe-4S]2+ cluster + 2 S-Adenosyl-L-methionine + 2 Reduced [2Fe-2S] ferredoxin + 8 H+ <=> Enzyme N6-(dihydrolipoyl)lysine + [Fe-S] cluster scaffold protein + 2 Hydrogen sulfide + 4 Fe2+ + 2 L-Methionine + 2 5'-Deoxyadenosine + 2 Oxidized [2Fe-2S] ferredoxin (R12423, EC 2.8.1.8). Catalysed by lipoyl synthase: lipA (GCM100_13230).
Step 3: From the substrate of step 1: Octanoyl-[acp] => [Glycine cleavage system H]-N6-octanoyl-L-lysine. Octanoyl-[acp] + Glycine cleavage system H <=> [Glycine cleavage system H]-N6-octanoyl-L-lysine + Acyl-carrier protein (R12428, EC 2.3.1.181). Catalysed by lipoyl(octanoyl) transferase: lipB.
Step 4: [Glycine cleavage system H]-N6-octanoyl-L-lysine => Dihydrolipoylprotein. [Glycine cleavage system H]-N6-octanoyl-L-lysine + [Fe-S] cluster scaffold protein carrying a [4Fe-4S]2+ cluster + 2 S-Adenosyl-L-methionine + 2 Reduced [2Fe-2S] ferredoxin + 8 H+ <=> Dihydrolipoylprotein + [Fe-S] cluster scaffold protein + 2 Hydrogen sulfide + 4 Fe2+ + 2 L-Methionine + 2 5'-Deoxyadenosine + 2 Oxidized [2Fe-2S] ferredoxin (R12424, EC 2.8.1.8). Catalysed by lipoyl synthase: lipA.

Reaction sequence 6 (genes listed for only part of it)
Step 1: GTP => 2,5-Diamino-6-(5-phospho-D-ribosylamino)pyrimidin-4(3H)-one. GTP + 4 H2O <=> Formate + 2,5-Diamino-6-(5-phospho-D-ribosylamino)pyrimidin-4(3H)-one + 2 Orthophosphate (R00425, EC 3.5.4.25). Catalysed by 3,4-dihydroxy 2-butanone 4-phosphate synthase / GTP cyclohydrolase II: ribBA (GCM100_19140).
Step 2: 2,5-Diamino-6-(5-phospho-D-ribosylamino)pyrimidin-4(3H)-one => 5-Amino-6-(5'-phosphoribosylamino)uracil. 2,5-Diamino-6-(5-phospho-D-ribosylamino)pyrimidin-4(3H)-one + H2O <=> 5-Amino-6-(5'-phosphoribosylamino)uracil + Ammonia (R03459, EC 3.5.4.26). Catalysed by diaminohydroxyphosphoribosylaminopyrimidine deaminase / 5-amino-6-(5-phosphoribosylamino)uracil reductase: GCM100_19180.
Step 3: 5-Amino-6-(5'-phosphoribosylamino)uracil => 5-Amino-6-(5'-phospho-D-ribitylamino)uracil. 5-Amino-6-(5'-phospho-D-ribitylamino)uracil + NADP+ <=> 5-Amino-6-(5'-phosphoribosylamino)uracil + NADPH + H+ (R03458, EC 1.1.1.193). Catalysed by diaminohydroxyphosphoribosylaminopyrimidine deaminase / 5-amino-6-(5-phosphoribosylamino)uracil reductase: GCM100_19180.
Step 4: 5-Amino-6-(5'-phospho-D-ribitylamino)uracil => 5-Amino-6-(1-D-ribitylamino)uracil. Reaction R07280. No gene is listed for this step.
Step 5: New starting compound: D-Ribulose 5-phosphate => L-3,4-Dihydroxybutan-2-one 4-phosphate. D-Ribulose 5-phosphate <=> L-3,4-Dihydroxybutan-2-one 4-phosphate + Formate (R07281, EC 4.1.99.12). Catalysed by 3,4-dihydroxy 2-butanone 4-phosphate synthase / GTP cyclohydrolase II: ribBA.
Step 6: 5-Amino-6-(1-D-ribitylamino)uracil + L-3,4-Dihydroxybutan-2-one 4-phosphate => 6,7-Dimethyl-8-(D-ribityl)lumazine. 5-Amino-6-(1-D-ribitylamino)uracil + L-3,4-Dihydroxybutan-2-one 4-phosphate <=> 6,7-Dimethyl-8-(D-ribityl)lumazine + 2 H2O + Orthophosphate (R04457, EC 2.5.1.78). Catalysed by 6,7-dimethyl-8-ribityllumazine synthase: ribH (GCM100_19130).
Step 7: 6,7-Dimethyl-8-(D-ribityl)lumazine => Riboflavin. 2 6,7-Dimethyl-8-(D-ribityl)lumazine <=> Riboflavin + 5-Amino-6-(1-D-ribitylamino)uracil (R00066, EC 2.5.1.9). Catalysed by riboflavin synthase: GCM100_19170.
Step 8: Riboflavin => FMN. ATP + Riboflavin <=> ADP + FMN (R00549, EC 2.7.1.26). Catalysed by riboflavin kinase / FMN adenylyltransferase: GCM100_22240.
Step 9: FMN => FAD. ATP + FMN <=> Diphosphate + FAD (R00161, EC 2.7.7.2). Catalysed by riboflavin kinase / FMN adenylyltransferase: GCM100_22240.

Reaction sequence 7 (genes listed for only part of it)
Step 1: L-Glutamate => L-Glutamyl-tRNA(Glu). tRNA(Glu) + L-Glutamate + ATP <=> L-Glutamyl-tRNA(Glu) + Diphosphate + AMP (R05578, EC 6.1.1.17). Catalysed by glutamyl-tRNA synthetase: gltX (GCM100_23830).
Step 2: L-Glutamyl-tRNA(Glu) => (S)-4-Amino-5-oxopentanoate. L-Glutamyl-tRNA(Glu) + NADPH + H+ <=> (S)-4-Amino-5-oxopentanoate + tRNA(Glu) + NADP+ (R04109, EC 1.2.1.70). Catalysed by glutamyl-tRNA reductase: GCM100_03680.
Step 3: (S)-4-Amino-5-oxopentanoate => 5-Aminolevulinate. 5-Aminolevulinate <=> (S)-4-Amino-5-oxopentanoate (R02272, EC 5.4.3.8). Catalysed by glutamate-1-semialdehyde 2,1-aminomutase: GCM100_03750.
Step 4: 5-Aminolevulinate => Porphobilinogen. 2 5-Aminolevulinate <=> Porphobilinogen + 2 H2O (R00036, EC 4.2.1.24). Catalysed by porphobilinogen synthase: GCM100_03720.
Step 5: Porphobilinogen => Hydroxymethylbilane. Reaction R00084. No gene is listed for this step.
Step 6: Hydroxymethylbilane => Uroporphyrinogen III. Hydroxymethylbilane <=> Uroporphyrinogen III + H2O (R03165, EC 4.2.1.75). Catalysed by uroporphyrinogen-III synthase: GCM100_30440; uroporphyrinogen III methyltransferase / synthase: GCM100_03710.
Step 7: Uroporphyrinogen III => Coproporphyrinogen III. Uroporphyrinogen III <=> Coproporphyrinogen III + 4 CO2 (R03197, EC 4.1.1.37). Catalysed by uroporphyrinogen decarboxylase: GCM100_15050.
Step 8: Coproporphyrinogen III => Protoporphyrinogen IX. Reaction R03220 or R06895. No gene is listed for this step.
Step 9: Protoporphyrinogen IX => Protoporphyrin. Protoporphyrinogen IX + 3 Oxygen <=> Protoporphyrin + 3 Hydrogen peroxide (R03222, EC 1.3.3.4). Catalysed by protoporphyrinogen/coproporphyrinogen III oxidase: hemY (GCM100_15090).
Step 10: Protoporphyrin => Heme. Protoporphyrin + Fe2+ <=> Heme + 2 H+ (R00310, EC 4.98.1.1). Catalysed by protoporphyrin/coproporphyrin ferrochelatase: hemH (GCM100_14710).

Reaction sequence 8 (genes listed for only part of it)
Step 1: L-Glutamyl-tRNA(Glu) => (S)-4-Amino-5-oxopentanoate. Reaction R04109 (GCM100_03680), as in step 2 of reaction sequence 7.
Step 2: (S)-4-Amino-5-oxopentanoate => 5-Aminolevulinate. Reaction R02272 (GCM100_03750), as in step 3 of reaction sequence 7.
Step 3: 5-Aminolevulinate => Porphobilinogen. Reaction R00036 (GCM100_03720), as in step 4 of reaction sequence 7.
Step 4: Porphobilinogen => Hydroxymethylbilane. Reaction R00084. No gene is listed for this step.
Step 5: Hydroxymethylbilane => Uroporphyrinogen III. Reaction R03165 (GCM100_30440, GCM100_03710), as in step 6 of reaction sequence 7.
Step 6: Uroporphyrinogen III => Coproporphyrinogen III. Reaction R03197 (GCM100_15050), as in step 7 of reaction sequence 7.
Step 7: Coproporphyrinogen III => Coproporphyrin III. Coproporphyrinogen III + 3 Oxygen <=> Coproporphyrin III + 3 Hydrogen peroxide (R04178, EC 1.3.3.15). Catalysed by protoporphyrinogen/coproporphyrinogen III oxidase: hemY.
Step 8: Coproporphyrin III => Fe-coproporphyrin III. Fe-coproporphyrin III + 2 H+ <=> Coproporphyrin III + Fe2+ (R11329, EC 4.99.1.9). Catalysed by protoporphyrin/coproporphyrin ferrochelatase: hemH.
Step 9: Fe-coproporphyrin III => Heme. Fe-coproporphyrin III + 2 Hydrogen peroxide <=> Heme + 2 CO2 + 4 H2O (R11522, EC 1.3.98.5). Catalysed by hydrogen peroxide-dependent heme synthase: GCM100_15100.

Reaction sequence 9 (genes listed for only part of it)
Step 1: GTP => Formamidopyrimidine nucleoside triphosphate. GTP + H2O <=> Formamidopyrimidine nucleoside triphosphate (R00428, EC 3.5.4.16). Catalysed by GTP cyclohydrolase IA: folE (GCM100_02890).
Step 2: Formamidopyrimidine nucleoside triphosphate => 2,5-Diaminopyrimidine nucleoside triphosphate. Formamidopyrimidine nucleoside triphosphate + H2O <=> 2,5-Diaminopyrimidine nucleoside triphosphate + Formate (R05046, EC 3.5.4.16). Catalysed by GTP cyclohydrolase IA: folE.
Step 3: 2,5-Diaminopyrimidine nucleoside triphosphate <=> 2,5-Diamino-6-(5'-triphosphoryl-3',4'-trihydroxy-2'-oxopentyl)-amino-4-oxopyrimidine (R05048, EC 3.5.4.16). Catalysed by GTP cyclohydrolase IA: folE.
Step 4: 2,5-Diamino-6-(5'-triphosphoryl-3',4'-trihydroxy-2'-oxopentyl)-amino-4-oxopyrimidine => 7,8-Dihydroneopterin 3'-triphosphate. 7,8-Dihydroneopterin 3'-triphosphate + H2O <=> 2,5-Diamino-6-(5'-triphosphoryl-3',4'-trihydroxy-2'-oxopentyl)-amino-4-oxopyrimidine (R04639, EC 3.5.4.16). Catalysed by GTP cyclohydrolase IA: folE.
Step 5: 7,8-Dihydroneopterin 3'-triphosphate => Dihydroneopterin phosphate. Reaction R04638. No gene is listed for this step.
Step 6: Dihydroneopterin phosphate => 7,8-Dihydroneopterin. Reaction R04621. No gene is listed for this step.
  Alternative to steps 5-6: 7,8-Dihydroneopterin 3'-triphosphate => 7,8-Dihydroneopterin. 7,8-Dihydroneopterin 3'-triphosphate + 3 H2O <=> 7,8-Dihydroneopterin + 3 Orthophosphate (R04620, EC 3.1.3.1). Catalysed by alkaline phosphatase D: phoD_1 (GCM100_12180), phoD_2 (GCM100_26060).
Step 7: 7,8-Dihydroneopterin => 6-(Hydroxymethyl)-7,8-dihydropterin. 7,8-Dihydroneopterin <=> Glycolaldehyde + 6-(Hydroxymethyl)-7,8-dihydropterin (R03504, EC 4.1.2.25). Catalysed by dihydroneopterin aldolase / 2-amino-4-hydroxy-6-hydroxymethyldihydropteridine diphosphokinase: GCM100_02910.
Step 8: 6-(Hydroxymethyl)-7,8-dihydropterin => 6-Hydroxymethyl-7,8-dihydropterin diphosphate. ATP + 6-(Hydroxymethyl)-7,8-dihydropterin <=> AMP + 6-Hydroxymethyl-7,8-dihydropterin diphosphate (R03503, EC 2.7.6.3). Catalysed by dihydroneopterin aldolase / 2-amino-4-hydroxy-6-hydroxymethyldihydropteridine diphosphokinase: GCM100_02910.
Step 9: From the product of step 7: 6-(Hydroxymethyl)-7,8-dihydropterin => Dihydropteroate. 6-(Hydroxymethyl)-7,8-dihydropterin + 4-Aminobenzoate <=> Dihydropteroate + H2O (R03066, EC 2.5.1.15). Catalysed by dihydropteroate synthase: GCM100_02900.
Step 10: From the product of step 8: 6-Hydroxymethyl-7,8-dihydropterin diphosphate => Dihydropteroate. 6-Hydroxymethyl-7,8-dihydropterin diphosphate + 4-Aminobenzoate <=> Diphosphate + Dihydropteroate (R03067, EC 2.5.1.15). Catalysed by dihydropteroate synthase: GCM100_02900.
Step 11: Dihydropteroate => Dihydrofolate. ATP + Dihydropteroate + L-Glutamate <=> ADP + Orthophosphate + Dihydrofolate (R02237, EC 6.3.2.12, 6.3.2.17). Catalysed by dihydrofolate synthase / folylpolyglutamate synthase: GCM100_10800.
Step 12: Dihydrofolate <=> Tetrahydrofolate. Tetrahydrofolate + NAD+ <=> Dihydrofolate + NADH + H+ (R00936, EC 1.5.1.3). Catalysed by dihydrofolate reductase: GCM100_11270. Alternatively: Tetrahydrofolate + NADP+ <=> Dihydrofolate + NADPH + H+ (R00939, EC 1.5.1.3). Catalysed by dihydrofolate reductase: GCM100_11270.

Reaction sequence 10
Step 1: L-Glutamine => Carbamoyl phosphate. 2 ATP + L-Glutamine + HCO3- + H2O <=> 2 ADP + Orthophosphate + L-Glutamate + Carbamoyl phosphate (R00575, EC 6.3.5.5). Catalysed by carbamoyl-phosphate synthase large subunit: carB (GCM100_19370); carbamoyl-phosphate synthase small subunit: carA (GCM100_19380).
Step 2: Carbamoyl phosphate => N-Carbamoyl-L-aspartate. Carbamoyl phosphate + L-Aspartate <=> Orthophosphate + N-Carbamoyl-L-aspartate (R01397, EC 2.1.3.2). Catalysed by aspartate carbamoyltransferase catalytic subunit: GCM100_19400.
Step 3: N-Carbamoyl-L-aspartate => (S)-Dihydroorotate. (S)-Dihydroorotate + H2O <=> N-Carbamoyl-L-aspartate (R01993, EC 3.5.2.3). Catalysed by dihydroorotase: pyrC (GCM100_19390).
Step 4: (S)-Dihydroorotate => Orotate. (S)-Dihydroorotate + Quinone <=> Orotate + Hydroquinone (R01868, EC 1.3.5.2). Catalysed by dihydroorotate dehydrogenase: pyrD_2 (GCM100_26790). Alternatively: (S)-Dihydroorotate + NAD+ <=> Orotate + H+ + NADH (R01869, EC 1.3.1.14). Catalysed by dihydroorotate dehydrogenase electron transfer subunit: GCM100_19360; dihydroorotate dehydrogenase (NAD+) catalytic subunit: pyrD_1 (GCM100_19350).
Step 5: Orotate + 5-Phospho-alpha-D-ribose 1-diphosphate => Orotidine 5'-phosphate. Orotidine 5'-phosphate + Diphosphate <=> Orotate + 5-Phospho-alpha-D-ribose 1-diphosphate (R01870, EC 2.4.2.10). Catalysed by orotate phosphoribosyltransferase: pyrE (GCM100_32520).
Step 6: Orotidine 5'-phosphate => UMP. Orotidine 5'-phosphate <=> UMP + CO2 (R00965, EC 4.1.1.23). Catalysed by orotidine-5'-phosphate decarboxylase: pyrF (GCM100_19340).

Reaction sequence 11 (genes listed for only part of it)
Step 1: Chorismate <=> Isochorismate (R01717, EC 5.4.4.2). Catalysed by menaquinone-specific isochorismate synthase: GCM100_04340.
Step 2: Isochorismate => 2-Succinyl-5-enolpyruvyl-6-hydroxy-3-cyclohexene-1-carboxylate. Isochorismate + 2-Oxoglutarate <=> 2-Succinyl-5-enolpyruvyl-6-hydroxy-3-cyclohexene-1-carboxylate + CO2 (R08165, EC 2.2.1.9). Catalysed by 2-succinyl-5-enolpyruvyl-6-hydroxy-3-cyclohexene-1-carboxylate synthase: menD (GCM100_04290).
Step 3: 2-Succinyl-5-enolpyruvyl-6-hydroxy-3-cyclohexene-1-carboxylate => (1R,6R)-6-Hydroxy-2-succinylcyclohexa-2,4-diene-1-carboxylate. Reaction R08166. No gene is listed for this step.
Step 4: (1R,6R)-6-Hydroxy-2-succinylcyclohexa-2,4-diene-1-carboxylate => 2-Succinylbenzoate. 2-Succinylbenzoate + H2O <=> (1R,6R)-6-Hydroxy-2-succinylcyclohexa-2,4-diene-1-carboxylate (R04031, EC 4.2.1.113). Catalysed by o-succinylbenzoate synthase: menC (GCM100_03940).
Step 5: 2-Succinylbenzoate => 2-Succinylbenzoyl-CoA. ATP + 2-Succinylbenzoate + CoA <=> AMP + Diphosphate + 2-Succinylbenzoyl-CoA (R04030, EC 6.2.1.26). Catalysed by o-succinylbenzoate---CoA ligase: GCM100_03870.
Step 6: 2-Succinylbenzoyl-CoA => 1,4-Dihydroxy-2-naphthoyl-CoA. 2-Succinylbenzoyl-CoA <=> 1,4-Dihydroxy-2-naphthoyl-CoA + H2O (R07263, EC 4.1.3.36). Catalysed by naphthoate synthase: menB (GCM100_03910).
Step 7: 1,4-Dihydroxy-2-naphthoyl-CoA => 1,4-Dihydroxy-2-naphthoate. Reaction R07262. No gene is listed for this step.
Step 8: 1,4-Dihydroxy-2-naphthoate + all-trans-Polyprenyl diphosphate => Demethylmenaquinol. all-trans-Polyprenyl diphosphate + 1,4-Dihydroxy-2-naphthoate <=> Demethylmenaquinol + Diphosphate + CO2 (R10757, EC 2.5.1.74). Catalysed by 1,4-dihydroxy-2-naphthoate polyprenyltransferase: menA (GCM100_03850).
Step 9: Demethylmenaquinol => Menaquinol. Demethylmenaquinol + S-Adenosyl-L-methionine <=> Menaquinol + S-Adenosyl-L-homocysteine (R09736, EC 2.1.1.163). Catalysed by demethylmenaquinone methyltransferase / 2-methoxy-6-polyprenyl-1,4-benzoquinol methylase: menG (GCM100_04350).

Reaction sequence 12 (genes listed for only part of it)
Step 1: L-Glutamyl-tRNA(Glu) => (S)-4-Amino-5-oxopentanoate. Reaction R04109 (GCM100_03680), as in step 2 of reaction sequence 7.
Step 2: (S)-4-Amino-5-oxopentanoate => 5-Aminolevulinate. Reaction R02272 (GCM100_03750), as in step 3 of reaction sequence 7.
Step 3: 5-Aminolevulinate => Porphobilinogen. Reaction R00036 (GCM100_03720), as in step 4 of reaction sequence 7.
Step 4: Porphobilinogen => Hydroxymethylbilane. Reaction R00084. No gene is listed for this step.
Step 5: Hydroxymethylbilane => Uroporphyrinogen III. Reaction R03165 (GCM100_30440, GCM100_03710), as in step 6 of reaction sequence 7.
Step 6: Uroporphyrinogen III => Precorrin 2. 2 S-Adenosyl-L-methionine + Uroporphyrinogen III <=> 2 S-Adenosyl-L-homocysteine + Precorrin 2 (R03194, EC 2.1.1.107). Catalysed by uroporphyrin-III C-methyltransferase / precorrin-2 dehydrogenase / sirohydrochlorin ferrochelatase: GCM100_33350; uroporphyrinogen III methyltransferase / synthase: GCM100_03710.
Step 7: Precorrin 2 => Sirohydrochlorin. Precorrin 2 + NAD+ <=> Sirohydrochlorin + NADH + H+ (R03947, EC 1.3.1.76). Catalysed by uroporphyrin-III C-methyltransferase / precorrin-2 dehydrogenase / sirohydrochlorin ferrochelatase: GCM100_33350.
Step 8: Sirohydrochlorin => Siroheme. Siroheme + 2 H+ <=> Fe2+ + Sirohydrochlorin (R02864, EC 4.99.1.4). Catalysed by uroporphyrin-III C-methyltransferase / precorrin-2 dehydrogenase / sirohydrochlorin ferrochelatase: GCM100_33350.

Reaction sequence 13 (genes listed for only part of it)
Step 1: Cob(II)yrinate a,c diamide => Adenosyl cobyrinate a,c diamide. 2 ATP + 2 Cob(II)yrinate a,c diamide + [Reduced NADPH---hemoprotein reductase] <=> 2 Triphosphate + 2 Adenosyl cobyrinate a,c diamide + [Oxidized NADPH---hemoprotein reductase] (R12184, EC 2.5.1.17). Catalysed by cob(I)alamin adenosyltransferase: GCM100_09090.
Step 2: Adenosyl cobyrinate a,c diamide => Adenosyl cobyrinate hexaamide. Reaction R05225. No gene is listed for this step.
Step 3: Adenosyl cobyrinate hexaamide => Adenosyl cobinamide. Reaction R07302. No gene is listed for this step.
Step 4: Adenosyl cobinamide => Adenosyl cobinamide phosphate. Adenosyl cobinamide + ATP <=> Adenosyl cobinamide phosphate + ADP (R05221, EC 2.7.1.156). Catalysed by adenosylcobinamide kinase / adenosylcobinamide-phosphate guanylyltransferase: cobU (GCM100_13660). Alternatively: Adenosyl cobinamide + GTP <=> Adenosyl cobinamide phosphate + GDP (R06558, EC 2.7.1.156). Catalysed by adenosylcobinamide kinase / adenosylcobinamide-phosphate guanylyltransferase: cobU.
Step 5: Adenosyl cobinamide phosphate => Adenosine-GDP-cobinamide. Adenosyl cobinamide phosphate + GTP <=> Adenosine-GDP-cobinamide + Diphosphate (R05222, EC 2.7.7.62). Catalysed by adenosylcobinamide kinase / adenosylcobinamide-phosphate guanylyltransferase: cobU.
Step 6: New starting compound: Dimethylbenzimidazole => N1-(5-Phospho-alpha-D-ribosyl)-5,6-dimethylbenzimidazole. Reaction R04148. No gene is listed for this step.
Step 7: N1-(5-Phospho-alpha-D-ribosyl)-5,6-dimethylbenzimidazole => alpha-Ribazole. N1-(5-Phospho-alpha-D-ribosyl)-5,6-dimethylbenzimidazole + H2O <=> alpha-Ribazole + Orthophosphate (R04594, EC 3.1.3.73). Catalysed by ribonuclease H / adenosylcobalamin/alpha-ribazole phosphatase: GCM100_20620.
Step 8: Adenosine-GDP-cobinamide + alpha-Ribazole => Cobamide coenzyme. Cobamide coenzyme + GMP <=> Adenosine-GDP-cobinamide + alpha-Ribazole (R05223, EC 2.7.8.26). Catalysed by adenosylcobinamide-GDP ribazoletransferase: cobV (GCM100_24020).

Reaction sequence 14 (genes listed for only part of it)
Step 1: Sulfur-carrier protein => Adenylyl-[sulfur-carrier protein]. Reaction R07459. No gene is listed for this step.
Step 2: Adenylyl-[sulfur-carrier protein] => Thiocarboxy-[sulfur-carrier protein]. Reaction R07461. No gene is listed for this step.
Step 3: New starting compound: Glycine => Iminoglycine. Glycine + Oxygen <=> Iminoglycine + Hydrogen peroxide (R07463, EC 1.4.3.19). Catalysed by glycine oxidase: GCM100_37950.
Step 4: 1-Deoxy-D-xylulose 5-phosphate + Iminoglycine + Thiocarboxy-[sulfur-carrier protein] => 2-[(2R,5Z)-2-Carboxy-4-methylthiazol-5(2H)-ylidene]ethyl phosphate. 1-Deoxy-D-xylulose 5-phosphate + Iminoglycine + Thiocarboxy-[sulfur-carrier protein] <=> 2-[(2R,5Z)-2-Carboxy-4-methylthiazol-5(2H)-ylidene]ethyl phosphate + Sulfur-carrier protein + 2 H2O (R10247, EC 2.8.1.10). Catalysed by thiazole synthase: thiG (GCM100_37970).
Step 5: 2-[(2R,5Z)-2-Carboxy-4-methylthiazol-5(2H)-ylidene]ethyl phosphate => 2-(2-Carboxy-4-methylthiazol-5-yl)ethyl phosphate. Reaction R09977. No gene is listed for this step.
Step 6: New starting compound: Aminoimidazole ribotide => 4-Amino-2-methyl-5-(phosphooxymethyl)pyrimidine. Aminoimidazole ribotide + S-Adenosyl-L-methionine <=> 4-Amino-2-methyl-5-(phosphooxymethyl)pyrimidine + 5'-Deoxyadenosine + L-Methionine + Formate + CO (R03472, EC 4.1.99.17). Catalysed by phosphomethylpyrimidine synthase: thiC (GCM100_15590).
Step 7: 4-Amino-2-methyl-5-(phosphooxymethyl)pyrimidine => 4-Amino-5-hydroxymethyl-2-methylpyrimidine diphosphate. ATP + 4-Amino-2-methyl-5-(phosphooxymethyl)pyrimidine <=> ADP + 4-Amino-5-hydroxymethyl-2-methylpyrimidine diphosphate (R04509, EC 2.7.4.7). Catalysed by hydroxymethylpyrimidine/phosphomethylpyrimidine kinase: thiD (GCM100_24620).
Step 8: 4-Amino-5-hydroxymethyl-2-methylpyrimidine diphosphate + 2-(2-Carboxy-4-methylthiazol-5-yl)ethyl phosphate => Thiamin monophosphate. 4-Amino-5-hydroxymethyl-2-methylpyrimidine diphosphate + 2-(2-Carboxy-4-methylthiazol-5-yl)ethyl phosphate <=> Thiamin monophosphate + Diphosphate + CO2 (R10712, EC 2.5.1.3). Catalysed by thiamine-phosphate pyrophosphorylase: thiE_1 (GCM100_24630), thiE_2 (GCM100_37930).
Step 9: Thiamin monophosphate => Thiamin diphosphate. ATP + Thiamin monophosphate <=> ADP + Thiamin diphosphate (R00617, EC 2.7.4.16). Catalysed by thiamine-monophosphate kinase: thiL (GCM100_23660).

Reaction sequence 15 (genes listed for only part of it)
Step 1: L-Tryptophan => L-Formylkynurenine. L-Tryptophan + Oxygen <=> L-Formylkynurenine (R00678, EC 1.13.11.11). Catalysed by tryptophan 2,3-dioxygenase: kynA (GCM100_25300).
Step 2: L-Formylkynurenine => L-Kynurenine. Reaction R01959. No gene is listed for this step.
Step 3: L-Kynurenine => 3-Hydroxy-L-kynurenine. Reaction R01960. No gene is listed for this step.
Step 4: 3-Hydroxy-L-kynurenine => 3-Hydroxyanthranilate. 3-Hydroxy-L-kynurenine + H2O <=> 3-Hydroxyanthranilate + L-Alanine (R02668, EC 3.7.1.3). Catalysed by kynureninase: GCM100_25280.
Step 5: 3-Hydroxyanthranilate => 2-Amino-3-carboxymuconate semialdehyde. Reaction R02665. No gene is listed for this step.
Step 6: 2-Amino-3-carboxymuconate semialdehyde => Quinolinate. Quinolinate + H2O <=> 2-Amino-3-carboxymuconate semialdehyde (R04293). Non-enzymatic.
Step 7: Quinolinate => Nicotinate D-ribonucleotide. Reaction R03348 (nadC), as in step 3 of reaction sequence 2.
Step 8: Nicotinate D-ribonucleotide => Deamino-NAD+. Reaction R03005 (nadD), as in step 4 of reaction sequence 2.
Step 9: Deamino-NAD+ => NAD+. Reaction R00257 (nadE), as in step 5 of reaction sequence 2.

Reaction sequence 16 (genes listed for only part of it)
Step 1: GTP => (8S)-3',8-Cyclo-7,8-dihydroguanosine 5'-triphosphate. GTP + S-Adenosyl-L-methionine + Reduced acceptor <=> (8S)-3',8-Cyclo-7,8-dihydroguanosine 5'-triphosphate + 5'-Deoxyadenosine + L-Methionine + Acceptor (R09394, EC 4.1.99.22). Catalysed by GTP 3',8-cyclase: moaA (GCM100_17910).
Step 2: (8S)-3',8-Cyclo-7,8-dihydroguanosine 5'-triphosphate => Precursor Z. (8S)-3',8-Cyclo-7,8-dihydroguanosine 5'-triphosphate + H2O <=> Precursor Z + Diphosphate (R11372, EC 4.6.1.17). Catalysed by cyclic pyranopterin monophosphate synthase: GCM100_30210.
Step 3: Precursor Z => Molybdopterin. Precursor Z + 2 Thiocarboxy-[sulfur-carrier protein] <=> Molybdopterin + 2 Sulfur-carrier protein (R09395, EC 2.8.1.12). Catalysed by molybdopterin synthase catalytic subunit: GCM100_08110.
Step 4: Molybdopterin => Adenylated molybdopterin. Reaction R09726. No gene is listed for this step.
Step 5: Adenylated molybdopterin => Molybdoenzyme molybdenum cofactor. Adenylated molybdopterin + Molybdate <=> Molybdoenzyme molybdenum cofactor + AMP + H2O (R09735, EC 2.10.1.1). Catalysed by molybdopterin molybdotransferase: GCM100_30230.

Reaction sequence 17 (genes listed for only part of it)
Step 1: Tetrahydrofolate => 5,10-Methylenetetrahydrofolate. 5,10-Methylenetetrahydrofolate + Glycine + H2O <=> Tetrahydrofolate + L-Serine (R00945, EC 2.1.2.1). Catalysed by glycine hydroxymethyltransferase: glyA (GCM100_08910).
Step 2: 5,10-Methylenetetrahydrofolate <=> 5,10-Methenyltetrahydrofolate. 5,10-Methylenetetrahydrofolate + NADP+ <=> 5,10-Methenyltetrahydrofolate + NADPH (R01220, EC 1.5.1.5). Catalysed by methylenetetrahydrofolate dehydrogenase (NADP+) / methenyltetrahydrofolate cyclohydrolase: folD (GCM100_27460).
Step 3: 5,10-Methenyltetrahydrofolate <=> 10-Formyltetrahydrofolate. 5,10-Methenyltetrahydrofolate + H2O <=> 10-Formyltetrahydrofolate + H+ (R01655, EC 3.5.4.9). Catalysed by methylenetetrahydrofolate dehydrogenase (NADP+) / methenyltetrahydrofolate cyclohydrolase: folD.
Step 4: 10-Formyltetrahydrofolate => Tetrahydrofolate. Reaction R00943. No gene is listed for this step.

Further reactions
  Malonyl-[acp] methyl ester => 3-Ketoglutaryl-[acp] methyl ester. Malonyl-[acp] methyl ester + Malonyl-[acyl-carrier protein] <=> 3-Ketoglutaryl-[acp] methyl ester + CO2 + Acyl-carrier protein (R10115, EC 2.3.1.179). Catalysed by 3-oxoacyl-[acyl-carrier-protein] synthase II: GCM100_20780.
  3-Ketoglutaryl-[acp] methyl ester => 3-Hydroxyglutaryl-[acp] methyl ester. 3-Ketoglutaryl-[acp] methyl ester + NADPH + H+ <=> 3-Hydroxyglutaryl-[acp] methyl ester + NADP+ (R10116, EC 1.1.1.100). Catalysed by 3-oxoacyl-[acyl-carrier protein] reductase: GCM100_05550, GCM100_05700, GCM100_17880, GCM100_25520, GCM100_34710.
  Glutaryl-[acp] methyl ester => 3-Ketopimeloyl-[acp] methyl ester. Glutaryl-[acp] methyl ester + Malonyl-[acyl-carrier protein] <=> 3-Ketopimeloyl-[acp] methyl ester + CO2 + Acyl-carrier protein (R10119, EC 2.3.1.179). Catalysed by 3-oxoacyl-[acyl-carrier-protein] synthase II: GCM100_20780.
  3-Ketopimeloyl-[acp] methyl ester => 3-Hydroxypimeloyl-[acp] methyl ester. 3-Ketopimeloyl-[acp] methyl ester + NADPH + H+ <=> 3-Hydroxypimeloyl-[acp] methyl ester + NADP+ (R10120, EC 1.1.1.100). Catalysed by 3-oxoacyl-[acyl-carrier protein] reductase: GCM100_05550, GCM100_05700, GCM100_17880, GCM100_25520, GCM100_34710.
  2-Methoxy-6-all-trans-polyprenyl-1,4-benzoquinol => 5-Methoxy-2-methyl-3-(all-trans-polyprenyl)benzene-1,4-diol. S-Adenosyl-L-methionine + 2-Methoxy-6-all-trans-polyprenyl-1,4-benzoquinol <=> S-Adenosyl-L-homocysteine + 5-Methoxy-2-methyl-3-(all-trans-polyprenyl)benzene-1,4-diol (R09737, EC 2.1.1.201). Catalysed by demethylmenaquinone methyltransferase / 2-methoxy-6-polyprenyl-1,4-benzoquinol methylase: menG.
  D-Mannose 1-phosphate => GDP-mannose. GTP + D-Mannose 1-phosphate <=> Diphosphate + GDP-mannose (R00885, EC 2.7.7.13). Catalysed by mannose-1-phosphate guanylyltransferase: GCM100_18700.
  D-Glucose 1-phosphate => UDP-glucose. UTP + D-Glucose 1-phosphate <=> Diphosphate + UDP-glucose (R00289, EC 2.7.7.9). Catalysed by UTP--glucose-1-phosphate uridylyltransferase: GCM100_30240.
  UDP-glucose => UDP-glucuronate. UDP-glucose + H2O + 2 NAD+ <=> UDP-glucuronate + 2 NADH + 2 H+ (R00286, EC 1.1.1.22). Catalysed by UDPglucose 6-dehydrogenase: GCM100_08580.
  2-Oxo-3-hydroxy-4-phosphobutanoate <=> O-Phospho-4-hydroxy-L-threonine. O-Phospho-4-hydroxy-L-threonine + 2-Oxoglutarate <=> 2-Oxo-3-hydroxy-4-phosphobutanoate + L-Glutamate (R05085, EC 2.6.1.52). Catalysed by phosphoserine aminotransferase: GCM100_30580.
  Pyridoxine phosphate => Pyridoxal phosphate. Pyridoxine phosphate + Oxygen <=> Hydrogen peroxide + Pyridoxal phosphate (R00278, EC 1.4.3.5). Catalysed by pyridoxamine 5'-phosphate oxidase: GCM100_30540.
  3-Methyl-2-oxobutanoic acid => 2-Dehydropantoate. 5,10-Methylenetetrahydrofolate + 3-Methyl-2-oxobutanoic acid + H2O <=> Tetrahydrofolate + 2-Dehydropantoate (R01226, EC 2.1.2.11). Catalysed by 3-methyl-2-oxobutanoate hydroxymethyltransferase: panB (GCM100_16880).
  (2S)-2-Phospholactate => (2S)-Lactyl-2-diphospho-5'-guanosine. (2S)-2-Phospholactate + GTP <=> (2S)-Lactyl-2-diphospho-5'-guanosine + Diphosphate (R09397, EC 2.7.7.68). Catalysed by 2-phospho-L-lactate/phosphoenolpyruvate guanylyltransferase: cofC (GCM100_23730).
  (2R)-O-Phospho-3-sulfolactate => (2R)-3-Sulfolactate. (2R)-O-Phospho-3-sulfolactate + H2O <=> (2R)-3-Sulfolactate + Orthophosphate (R05789, EC 3.1.3.71). Catalysed by 2-phosphosulfolactate phosphatase: GCM100_16640.
  L-Valine <=> 3-Methyl-2-oxobutanoic acid. L-Valine + 2-Oxoglutarate <=> 3-Methyl-2-oxobutanoic acid + L-Glutamate (R01214, EC 2.6.1.42). Catalysed by branched-chain amino acid aminotransferase: ilvE (GCM100_09990), GCM100_17590.
  3-Aminopropanal => beta-Alanine. 3-Aminopropanal + NAD+ + H2O <=> beta-Alanine + NADH + H+ (R00904, EC 1.2.1.3). Catalysed by aldehyde dehydrogenase (NAD+): GCM100_32870.
  D-Ribose 5-phosphate + D-Glyceraldehyde 3-phosphate + L-Glutamine => Pyridoxal phosphate. D-Ribose 5-phosphate + D-Glyceraldehyde 3-phosphate + L-Glutamine <=> Pyridoxal phosphate + L-Glutamate + 3 H2O + Orthophosphate (R10089, EC 4.3.3.6). Catalysed by pyridoxal 5'-phosphate synthase pdxS subunit: pdxS (GCM100_17440); pyridoxal 5'-phosphate synthase pdxT subunit: pdxT (GCM100_17360).
  Chorismate => 4-Amino-4-deoxychorismate. Chorismate + L-Glutamine <=> 4-Amino-4-deoxychorismate + L-Glutamate (R01716, EC 2.6.1.85). Catalysed by para-aminobenzoate synthetase component II: GCM100_36310; para-aminobenzoate synthetase component I: GCM100_17600.
  Heme => Heme O. Heme + H2O + trans,trans-Farnesyl diphosphate <=> Heme O + Diphosphate (R07411, EC 2.5.1.141). Catalysed by heme o synthase: GCM100_18120.
  Heme O => Heme A. Heme O + H2O + 2 Acceptor <=> Heme A + 2 Reduced acceptor (R07412, EC 1.17.99.9). Catalysed by heme a synthase: GCM100_18110.
  GTP => 7,8-Dihydroneopterin 3'-triphosphate. GTP + H2O <=> 7,8-Dihydroneopterin 3'-triphosphate + Formate (R00424, EC 3.5.4.16). Catalysed by GTP cyclohydrolase IA: folE.
  4-Methyl-5-(2-phosphooxyethyl)thiazole + 4-Amino-5-hydroxymethyl-2-methylpyrimidine diphosphate => Thiamin monophosphate. 4-Amino-5-hydroxymethyl-2-methylpyrimidine diphosphate + 4-Methyl-5-(2-phosphooxyethyl)thiazole <=> Diphosphate + Thiamin monophosphate (R03223, EC 2.5.1.3). Catalysed by thiamine-phosphate pyrophosphorylase: thiE_1, thiE_2.
  NAD+ => NADP+. ATP + NAD+ <=> ADP + NADP+ (R00104, EC 2.7.1.23). Catalysed by NAD+ kinase: nadK2 (GCM100_19830).
  Dihydrofolate <=> Folate. Dihydrofolate + NAD+ <=> Folate + NADH + H+ (R02235, EC 1.5.1.3). Catalysed by dihydrofolate reductase: GCM100_11270.
  Folate => Tetrahydrofolate. Tetrahydrofolate + 2 NAD+ <=> Folate + 2 NADH + 2 H+ (R00937, EC 1.5.1.3). Catalysed by dihydrofolate reductase: GCM100_11270.
  Tetrahydrofolate <=> THF-L-glutamate. ATP + Tetrahydrofolate + L-Glutamate <=> ADP + Orthophosphate + THF-L-glutamate (R00942, EC 6.3.2.17). Catalysed by dihydrofolate synthase / folylpolyglutamate synthase: GCM100_10800.
  Folate => Tetrahydrofolate. Tetrahydrofolate + 2 NADP+ <=> Folate + 2 NADPH + 2 H+ (R00940, EC 1.5.1.3). Catalysed by dihydrofolate reductase: GCM100_11270.
  Dihydrofolate <=> Folate. Dihydrofolate + NADP+ <=> Folate + NADPH + H+ (R02236, EC 1.5.1.3). Catalysed by dihydrofolate reductase: GCM100_11270.
  Thiamine => 5-(2-Hydroxyethyl)-4-methylthiazole + 4-Amino-5-hydroxymethyl-2-methylpyrimidine. Thiamine + H2O <=> 4-Amino-5-hydroxymethyl-2-methylpyrimidine + 5-(2-Hydroxyethyl)-4-methylthiazole + H+ (R02133, EC 3.5.99.2). Catalysed by thiaminase (transcriptional activator TenA): GCM100_23470.
  4-Amino-5-hydroxymethyl-2-methylpyrimidine => 4-Amino-2-methyl-5-(phosphooxymethyl)pyrimidine. ATP + 4-Amino-5-hydroxymethyl-2-methylpyrimidine <=> ADP + 4-Amino-2-methyl-5-(phosphooxymethyl)pyrimidine (R03471, EC 2.7.1.49). Catalysed by hydroxymethylpyrimidine/phosphomethylpyrimidine kinase: thiD.
  5-(2-Hydroxyethyl)-4-methylthiazole => 4-Methyl-5-(2-phosphooxyethyl)thiazole. ATP + 5-(2-Hydroxyethyl)-4-methylthiazole <=> ADP + 4-Methyl-5-(2-phosphooxyethyl)thiazole (R04448, EC 2.7.1.50). Catalysed by hydroxyethylthiazole kinase: GCM100_24640.
  Enzyme N6-(dihydrolipoyl)lysine <=> Enzyme N6-(lipoyl)lysine. Enzyme N6-(dihydrolipoyl)lysine + NAD+ <=> Enzyme N6-(lipoyl)lysine + NADH + H+ (R07618, EC 1.8.1.4). Catalysed by dihydrolipoyl dehydrogenase: pdhD (GCM100_13610), lpdA (GCM100_20210).
  Pyridoxal <=> Pyridoxal phosphate. ATP + Pyridoxal <=> ADP + Pyridoxal phosphate (R00174, EC 2.7.1.35). Catalysed by pyridoxine kinase: GCM100_36960.
  L-Methionine => S-Adenosyl-L-methionine. Orthophosphate + Diphosphate + S-Adenosyl-L-methionine <=> ATP + L-Methionine + H2O (R00177, EC 2.5.1.6). Catalysed by S-adenosylmethionine synthetase: metK (GCM100_19270).
  Nicotinamide => Nicotinate. Nicotinamide + H2O <=> Nicotinate + Ammonia (R01268, EC 3.5.1.19). Catalysed by nicotinamidase/pyrazinamidase: GCM100_23940.
  Nicotinate => Nicotinate D-ribonucleotide. Nicotinate D-ribonucleotide + Diphosphate + ADP + Orthophosphate <=> Nicotinate + 5-Phospho-alpha-D-ribose 1-diphosphate + ATP + H2O + H+ (R01724, EC 6.3.4.21). Catalysed by nicotinate phosphoribosyltransferase: GCM100_23930.
  Cob(I)alamin => Cobamide coenzyme. ATP + Cob(I)alamin <=> Triphosphate + Cobamide coenzyme (R01492, EC 2.5.1.17). Catalysed by cob(I)alamin adenosyltransferase: GCM100_09090.
  Pyridoxine <=> Pyridoxine phosphate. ATP + Pyridoxine <=> ADP + Pyridoxine phosphate (R01909, EC 2.7.1.35). Catalysed by pyridoxine kinase: GCM100_36960.
  3-(4-Hydroxyphenyl)pyruvate => Homogentisate. 3-(4-Hydroxyphenyl)pyruvate + Oxygen <=> Homogentisate + CO2 (R02521, EC 1.13.11.27). Catalysed by 4-hydroxyphenylpyruvate dioxygenase: GCM100_24200.
  L-Cysteine => [Enzyme]-S-sulfanylcysteine. [Enzyme]-cysteine + L-Cysteine <=> [Enzyme]-S-sulfanylcysteine + L-Alanine (R07460, EC 2.8.1.7). Catalysed by cysteine desulfurase: GCM100_09640.
  7,8-Dihydrobiopterin => Tetrahydrobiopterin. Tetrahydrobiopterin + NADP+ <=> 7,8-Dihydrobiopterin + NADPH + H+ (R11765, EC 1.5.1.3). Catalysed by dihydrofolate reductase: GCM100_11270.
  THF-polyglutamate <=> THF-polyglutamate. ATP + THF-polyglutamate(n) + L-Glutamate <=> ADP + Orthophosphate + THF-polyglutamate(n+1) (R04241, EC 6.3.2.17). Catalysed by dihydrofolate synthase / folylpolyglutamate synthase: GCM100_10800.

The pathway described above: Biosynthesis of cofactors - Barrientosiimonas endolithica
KEGG pathway bei01240
Class: Pathway map

Modules complete in this genome
  Adenine ribonucleotide biosynthesis, IMP => ADP,ATP (M00049)
  Pyrimidine ribonucleotide biosynthesis, UMP => UDP/UTP,CDP/CTP (M00052)
  NAD biosynthesis, aspartate => quinolinate => NAD (M00115)
  Coenzyme A biosynthesis, pantothenate => CoA (M00120)
  Lipoic acid biosynthesis, plants and bacteria, octanoyl-ACP => dihydrolipoyl-E2/H (M00881)
  Pyridoxal phosphate biosynthesis, R5P + glyceraldehyde-3P + glutamine => pyridoxal-P (M00916)
